One subsystem of Cupriavidus_0 (cgj-tang/MAMBO_MCMC_run), a genome-scale metabolic model of an organism or community that the file does not name: 11 reactions and 12 genes.
The model file names no subsystems; reactions are grouped by the subsystem or pathway that their identifiers have in BiGG, VMH, KEGG or MetaCyc, so a group may be only a fragment of its pathway.

1. ATP:pantothenate 4'-phosphotransferase, EC 2.7.1.33
   ATP + PAN <=> ADP + 4-phosphopantothenate  (cytosol_0)
   Genes: kb|g.551.peg.6434

2. phosphopantothenate-cysteine ligase, EC 6.3.2.5
   CTP + L-Cysteine + 4-phosphopantothenate => PPi + CMP + (R)-4'-Phosphopantothenoyl-L-cysteine  (cytosol_0)
   Genes: kb|g.551.peg.2729

3. N-[(R)-4'-Phosphopantothenoyl]-L-cysteine carboxy-lyase, EC 4.1.1.36
   H+ + (R)-4'-Phosphopantothenoyl-L-cysteine => CO2 + Phosphopantetheine  (cytosol_0)
   Genes: (kb|g.551.peg.2729) and (kb|g.551.peg.2729)

4. ATP:pantetheine-4'-phosphate adenylyltransferase, EC 2.7.7.3
   ATP + Phosphopantetheine <=> PPi + Dephospho-CoA  (cytosol_0)
   Genes: kb|g.551.peg.6554

5. ATP:dephospho-CoA 3'-phosphotransferase, EC 2.7.1.24
   ATP + Dephospho-CoA => ADP + CoA  (cytosol_0)
   Genes: kb|g.551.peg.2030

6. 4 Phosphopantothenate L cysteine ligase, EC 6.3.2.5, 6.3.2.51
   ATP + L-Cysteine + 4-phosphopantothenate => PPi + AMP + (R)-4'-Phosphopantothenoyl-L-cysteine  (cytosol_0)
   Genes: kb|g.551.peg.2729

7. CoA:apo-[acyl-carrier-protein] pantetheinephosphotransferase, EC 2.7.8.-, 2.7.8.7
   CoA + apo-ACP <=> Adenosine 3-5-bisphosphate + ACP  (cytosol_0)
   Genes: kb|g.551.peg.2915

8. 2,3-Dihydroxy-3-methylbutanoate:NADP+ oxidoreductase (isomerizing), EC 1.1.1.86
   NADPH + H+ + ALCTT <=> NADP + 2,3-Dihydroxy-isovalerate  (cytosol_0)
   Genes: kb|g.551.peg.303

9. 2,3-Dihydroxy-3-methylbutanoate hydro-lyase, EC 4.2.1.9
   2,3-Dihydroxy-isovalerate => H2O + 3-Methyl-2-oxobutanoate  (cytosol_0)
   Genes: (kb|g.551.peg.970) or (kb|g.551.peg.2636)

10. 5,10-Methylenetetrahydrofolate:3-methyl-2-oxobutanoate, EC 2.1.2.11
   H2O + 3-Methyl-2-oxobutanoate + 5-10-Methylenetetrahydrofolate <=> Tetrahydrofolate + 2-Dehydropantoate  (cytosol_0)
   Genes: kb|g.551.peg.2236

11. Pantoate NADP 2 oxidoreductase, EC 1.1.1.169
   NADP + Pantoate <=> NADPH + H+ + 2-Dehydropantoate  (cytosol_0)
   Genes: ((kb|g.551.peg.4853) or (kb|g.551.peg.4919) or (kb|g.551.peg.5848)) or (kb|g.551.peg.303)

Genes: kb|g.551.peg.2030, kb|g.551.peg.2729, kb|g.551.peg.970, kb|g.551.peg.2636, kb|g.551.peg.6434, kb|g.551.peg.2915, kb|g.551.peg.303, kb|g.551.peg.2236, kb|g.551.peg.6554, kb|g.551.peg.4853, kb|g.551.peg.4919, kb|g.551.peg.5848

Subsystem: Pantothenate and CoA biosynthesis